One subsystem of modelGb8_bin50 (Angione-Lab/XTREAM-WP2-metabolic-modelling), a genome-scale metabolic model of an organism or community that the file does not name: 5 reactions and 3 genes.
The model file names no subsystems; reactions are grouped by the subsystem or pathway that their identifiers have in BiGG, VMH, KEGG or MetaCyc, so a group may be only a fragment of its pathway.

1. Alanyl aminopeptidase (cys-gly), EC 3.4.11.1, 3.4.11.2, 3.4.11.23, 3.4.13.-, 3.4.13.18
   Cys Gly + H2O → L-Cysteine + Glycine  (cytosol)
   Genes: NODE_120784_length_1609_cov_15_227156

2. Cysteine desulfurase
   L-Cysteine ⇌ L-Alanine + Sulfur  (cytosol)

3. Sulfate adenyltransferase, EC 2.7.7.4
   ATP + GTP + H2O + Sulfate → Adenosine 5'-phosphosulfate + GDP + Phosphate + Diphosphate  (cytosol)
   Genes: NODE_21679_length_4787_cov_19_209003

4. Adenylyl-sulfate kinase, EC 2.7.1.25
   Adenosine 5'-phosphosulfate + ATP → ADP + H+ + 3'-Phosphoadenylyl sulfate  (cytosol)
   Genes: NODE_21679_length_4787_cov_19_209003

5. Sulfite reductase (NADPH2), EC 1.8.1.2
   5 H+ + 3 NADPH + Sulfite → 3 H2O + Hydrogen sulfide + 3 NADP+  (cytosol)
   Genes: NODE_16408_length_5602_cov_15_204795

Genes: NODE_21679_length_4787_cov_19_209003, NODE_120784_length_1609_cov_15_227156, NODE_16408_length_5602_cov_15_204795

Subsystem: Cysteine Metabolism